NT5004 (franciscozorrilla/melanie_screen_GEMs), a genome-scale metabolic model of an organism or community that the file does not name: subsystems with one or two reactions
The model file names no subsystems; reactions are grouped by the subsystem or pathway that their identifiers have in BiGG, VMH, KEGG or MetaCyc, so a group may be only a fragment of its pathway.

Ubiquinone and other terpenoid-quinone biosynthesis
1. 2 succinyl 6 hydroxy 2 4 cyclohexadiene 1 carboxylate synthase, EC 2.2.1.9, 2.5.1.64, 4.1.1.71
   2-Oxoglutarate + H+ + Isochorismate -> 2-Succinyl-6-hydroxy-2,4-cyclohexadiene-1-carboxylate + CO2 + Pyruvate  (cytosol)
   Genes: NZ_CP040530_1_2610

PHAs Metabolism
1. 3 Hydroxyacyl ACPCoA Transacylase
   (R)-3-Hydroxydodecanoyl-[acyl-carrier protein] + CoA <-> Acyl carrier protein + (R)-3-Hydroxydodecanoyl-CoA  (cytosol)
2. R  Hydroxyacyl CoANADP oxidoreductase
   3-Oxododecanoyl-CoA + H+ + NADPH <-> NADP+ + (R)-3-Hydroxydodecanoyl-CoA  (cytosol)

Tyrosine metabolism
1. 5 carboxymethyl 2 hydroxymuconate delta isomerase, EC 5.3.3.10
   5-Carboxymethyl-2-hydroxymuconate -> 5-Carboxy-2-oxohept-3-enedioate  (cytosol)
2. 2-hydroxyhepta-2,4-diene-1,7-dioate isomerase
   2-Hydroxyhepta-2-4-dienedioate <-> 2-Oxohept-3-ene-1,7-dioate  (cytosol)
   Genes: NZ_CP040530_1_1778

Aminosugars metabolism
1. Phosphoacetylglucosamine mutase, EC 5.4.2.3
   N-Acetyl-D-glucosamine 6-phosphate <-> N-Acetyl-D-glucosamine 1-phosphate  (cytosol)

Propanoate metabolism
1. Acetyl-CoA synthase (propionate), EC 6.2.1.17
   ATP + CoA + Propionate (n-C3:0) -> AMP + Propanoyl-CoA + Diphosphate  (cytosol)
   Genes: NZ_CP040530_1_1648
2. Propionyl-CoA carboxylase, EC 6.4.1.3
   ATP + Bicarbonate + Propanoyl-CoA -> ADP + H+ + (S)-Methylmalonyl-CoA + Phosphate  (cytosol)
   Genes: NZ_CP040530_1_4184

Nucleotides
1. Adenylate kinase (d form)
   DAMP + DATP <-> 2 DADP  (cytosol)
   Genes: NZ_CP040530_1_2292
2. Sulfate adenylyltransferase, EC 2.7.7.4
   ATP + H+ + Sulfate -> Adenosine 5'-phosphosulfate + Diphosphate  (cytosol)
   Genes: NZ_CP040530_1_3122 and NZ_CP040530_1_3123

Coenzymes and prosthetic groups
1. 4 amino 5 hydroxymethyl 2 methylpyrimidine synthetase
   5-amino-1-(5-phospho-D-ribosyl)imidazole + H2O -> 4-Amino-5-hydroxymethyl-2-methylpyrimidine + Glycolaldehyde + 0.5 O2 + Phosphate  (cytosol)
   Genes: NZ_CP040530_1_3365

Purine metabolism (De novo)
1. Phosphoribosylaminoimidazole carboxylase  ATP dependent
   5-amino-1-(5-phospho-D-ribosyl)imidazole + ATP + CO2 + H2O -> 5-amino-1-(5-phospho-D-ribosyl)imidazole-4-carboxylate + ADP + 2 H+ + Phosphate  (cytosol)
   Genes: NZ_CP040530_1_374

IMP Biosynthesis
1. Phosphoribosylaminoimidazole carboxylase, EC 4.1.1.21
   5-amino-1-(5-phospho-D-ribosyl)imidazole + CO2 <-> 5-amino-1-(5-phospho-D-ribosyl)imidazole-4-carboxylate + H+  (cytosol)
   Genes: NZ_CP040530_1_374

Tryptophan metabolism
1. Aldehyde dehydrogenase (indole-3-acetaldehyde, NAD), EC 1.2.1.3
   H2O + NAD+ + Indole 3 acetaldehyde -> 2 H+ + NADH + Indole 3 acetate  (cytosol)
2. Tryptophan transaminase, EC 2.6.1.27
   2-Oxoglutarate + L-Tryptophan <-> L-Glutamate + Indolepyruvate  (cytosol)
   Genes: NZ_CP040530_1_1260

Purine metabolism
1. Allantoin transport in via proton symport
   Allantoin [extracellular space] + H+ [extracellular space] <-> Allantoin [cytosol] + H+ [cytosol]
2. Nucleoside diphosphate kinase  ATPIDP, EC 2.7.4.6
   ATP + IDP -> ADP + ITP  (cytosol)
   Genes: NZ_CP040530_1_1820

Phenylalanine, tyrosine and tryptophan biosynthesis
1. Anthranilate synthase 2, EC 4.1.3.27
   Chorismate + Ammonium -> Anthranilate + H+ + H2O + Pyruvate  (cytosol)
   Genes: NZ_CP040530_1_3239 and NZ_CP040530_1_3486

Alanine, aspartate and glutamate metabolism
1. Aspartate 4-decarboxylase, EC 4.1.1.12
   L-Aspartate + H+ -> L-Alanine + CO2  (cytosol)
   Genes: NZ_CP040530_1_3453

Starch and sucrose metabolism
1. Beta-glucosidase, EC 3.2.1.74
   H2O + Cellobiose -> 2 D-Glucose  (cytosol)
   Genes: NZ_CP040530_1_1199 or NZ_CP040530_1_2623
2. Alpha glucosidase, EC 3.2.1.20
   H2O + Maltose -> 2 D-Glucose  (cytosol)
   Genes: NZ_CP040530_1_4

Alternate Carbon and Nitrogen source, Amines and Polyamines Metabolism
1. CHOLINE-SULFATASE-RXN, EC 3.1.6.6
   H2O + Choline sulfate -> Choline + H+ + Sulfate  (cytosol)
   Genes: NZ_CP040530_1_2564

Other Amino Acid Metabolism
1. D amino acid oxidase, EC 1.4.3.3
   D-Alanine + H2O + O2 -> Hydrogen peroxide + Ammonium + Pyruvate  (cytosol)
   Genes: NZ_CP040530_1_1622

Lysine biosynthesis
1. Dihydrodipicolinate reductase (NADH) reversible, EC 1.3.1.26
   2,3-Dihydrodipicolinate + H+ + NADH <-> NAD+ + 2,3,4,5-Tetrahydrodipicolinate  (cytosol)
   Genes: NZ_CP040530_1_1204

Folate biosynthesis
1. Dihydroneopterin aldolase
   Dihydroneopterin -> Glycolaldehyde + 2 Amino 4 hydroxy 6 hydroxymethyl 7 8 dihydropteridine  (cytosol)
   Genes: NZ_CP040530_1_1096
2. PABB, EC 2.6.1.85
   Chorismate + Ammonium -> 4-amino-4-deoxychorismate + H2O  (cytosol)
   Genes: NZ_CP040530_1_3486

UTP/CTP de novo Synthesis
1. DHORD3, EC 1.3.3.1
   (S)-Dihydroorotate + Menaquinone 6 <-> Orotate + Menaquinol 6  (cytosol)

Riboflavin metabolism
1. GTP cyclohydrolase II
   GTP + 3 H2O -> Formate + 2 H+ + Diphosphate + 2 5 Diamino 6 hydroxy 4 5 phosphoribosylamino pyrimidine  (cytosol)
   Genes: NZ_CP040530_1_276
2. Diaminohydroxyphosphoribosylaminopyrimidine deaminase
   H+ + H2O + 2 5 Diamino 6 hydroxy 4 5 phosphoribosylamino pyrimidine -> 5-Amino-6-(5'-phosphoribosylamino)uracil + Ammonium  (cytosol)
   Genes: NZ_CP040530_1_1615

Polyprenyl Metabolism
1. Decaprenyl synthase, EC 2.5.1.91
   Farnesyl diphosphate + 7 Isopentenyl diphosphate -> 7 Diphosphate + All trans Decaprenyl diphosphate  (cytosol)
   Genes: NZ_CP040530_1_1613
2. Undecaprenyl-diphosphate synthase
   Isopentenyl diphosphate + All trans Decaprenyl diphosphate -> Diphosphate + Undecaprenyl diphosphate  (cytosol)
   Genes: NZ_CP040530_1_1613

Phosphate and sulfur
1. FmnRD dependent monooxygenase  methanesulfonate
   Methanesulfonate + O2 + Flavin mononucleotide reduced -> Formaldehyde + FMN + H+ + H2O + Sulfite  (cytosol)
2. FMN dependent monooxygenase  taurine
   O2 + Taurine + Flavin mononucleotide reduced -> FMN + H+ + H2O + Sulfite + Aminoacetaldehyde  (cytosol)

Iron uptake and metabolism
1. Flavodoxin reductase (NADPH)
   2 Flavodoxin semi oxidized + NADPH -> 2 Flavodoxin reduced + H+ + NADP+  (cytosol)
   Genes: NZ_CP040530_1_3224

Photosynthesis
1. Ferredoxin---NADP+ reductase, EC 1.18.1.2
   H+ + NADP+ + 2 Reduced ferredoxin <-> NADPH + 2 Oxidized ferredoxin  (cytosol)
   Genes: NZ_CP040530_1_3023

Respiratory chain
1. FRDO, EC 1.18.1.2
   NADP+ + Reduced ferredoxin <-> H+ + NADPH + Oxidized ferredoxin  (cytosol)
   Genes: NZ_CP040530_1_701 and NZ_CP040530_1_702
2. NDH 1
   3 H+ [cytosol] + NADPH [cytosol] + Menaquinone 6 [cytosol] -> NADP+ [cytosol] + 2 H+ [extracellular space] + Menaquinol 6 [cytosol]
   Genes: NZ_CP040530_1_1961 and NZ_CP040530_1_1965

One carbon pool by folate
1. Glycine cleavage complex, EC 2.1.2.10
   5,6,7,8-Tetrahydrofolate + S Aminomethyldihydrolipoylprotein -> 5,10-Methylenetetrahydrofolate + Ammonium + Dihydrolipolprotein  (cytosol)
   Genes: NZ_CP040530_1_2491 or (NZ_CP040530_1_2491 and NZ_CP040530_1_375)

Glucan Metabolism
1. Glucan hydrolysis by beta-1,4- and beta-1,3 glucosidase
   3 H2O + Beta-1,3/1,4-glucan (Barley, n=4, Glc beta1->3,4 Glc) -> 4 D-Glucose  (cytosol)
   Genes: NZ_CP040530_1_1199 or NZ_CP040530_1_1571 or NZ_CP040530_1_2623
2. Glucan hydrolysis by beta-1,4- and beta-1,3 glucosidase
   5 H2O + Beta-1,3/1,4-glucan (Barley, n=6, Glc beta1->3,4 Glc) -> 6 D-Glucose  (cytosol)
   Genes: NZ_CP040530_1_1199 or NZ_CP040530_1_1571 or NZ_CP040530_1_2623

Putative Transporters
1. 4-aminobutyrate/glutamate antiport
   4-Aminobutanoate [cytosol] + L-Glutamate [extracellular space] <-> L-Glutamate [cytosol] + 4-Aminobutanoate [extracellular space]
   Genes: NZ_CP040530_1_433

Glyoxylate Metabolism
1. Glyoxalate carboligase, EC 4.1.1.47
   2 Glyoxylate + H+ -> 2-Hydroxy-3-oxopropanoate + CO2  (cytosol)
   Genes: NZ_CP040530_1_4823
2. Glycerate kinase, EC 2.7.1.31
   ATP + (R)-Glycerate -> 3-Phospho-D-glycerate + ADP + H+  (cytosol)
   Genes: NZ_CP040530_1_4171

Glycogen Metabolism
1. Glycogen hydrolysis by samylases
   1124 H2O + Glycogen (n=1500 repeat units) (glc alpha 1,4/6 glc) -> 750 D-Glucose + 375 Maltose  (extracellular space)
   Genes: NZ_CP040530_1_1585

Glyoxylate and dicarboxylate metabolism
1. Glycine oxidase, EC 1.4.3.19, 1.4.3.3
   Glycine + H2O + O2 -> Glyoxylate + Hydrogen peroxide + Ammonium  (cytosol)
   Genes: NZ_CP040530_1_1622

Calvin cycle/Pentose phosphate pathway
1. Glyoxalase I; Ni-dependent, EC 4.4.1.5
   (R)-S-Lactoylglutathione <-> Reduced glutathione + Methylglyoxal  (cytosol)
   Genes: NZ_CP040530_1_4314

Glutathione metabolism
1. Glutathione peridoxase, EC 1.11.1.9
   2 Reduced glutathione + Hydrogen peroxide -> Oxidized glutathione + 2 H2O  (cytosol)
   Genes: NZ_CP040530_1_1865

Nitrite metabolism
1. Hydroxylamine reductase, EC 1.7.99.1
   2 H+ + NADH + Hydroxylamine -> H2O + NAD+ + Ammonium  (cytosol)
   Genes: NZ_CP040530_1_3404

Fatty acid elongation
1. B-ketoacyl synthetase (palmitate, n-C16:0), EC 2.3.1.85
   Acetyl-CoA + 20 H+ + 7 Malonyl-CoA + 14 NADPH -> 7 CO2 + 8 CoA + 6 H2O + Hexadecanoate (n-C16:0) + 14 NADP+  (cytosol)
   Genes: (NZ_CP040530_1_1242 and NZ_CP040530_1_2832) or (NZ_CP040530_1_1242 and NZ_CP040530_1_1666 and NZ_CP040530_1_3508)

Anaplerotic Pathway
1. Lactate dehydrogenase
   Menaquinol 8 + 2 Pyruvate + Dihydrolipoyl carrier protein LarG <-> 2 D-Lactate + Menaquinone 8 + Lipoyl carrier protein LarG  (cytosol)
   Genes: NZ_CP040530_1_375

Laminarine Metabolism
1. Laminaribiase
   H2O + Laminaribiose -> 2 D-Glucose  (cytosol)
   Genes: NZ_CP040530_1_1199 or NZ_CP040530_1_2623
2. Laminarinase (extracellular)
   14 H2O + Laminarin (n=30 repeat units, beta -1,3 glc) -> 15 Laminaribiose  (extracellular space)
   Genes: NZ_CP040530_1_1571

Inositol phosphate metabolism
1. Myo Inositol 1 phosphate synthase, EC 5.5.1.4
   D-Glucose 6-phosphate -> 1D-myo-Inositol 1-phosphate  (cytosol)
   Genes: NZ_CP040530_1_4261

Oxidoreduction of electron transfer metabolites
1. NADH dehydrogenase (ubiquinone-8 & 3.5 protons), EC 1.6.5.3
   4.5 H+ [cytosol] + NADH [cytosol] + Ubiquinone-8 [cytosol] -> NAD+ [cytosol] + Ubiquinol-8 [cytosol] + 3.5 H+ [extracellular space]
   Genes: NZ_CP040530_1_1963 and NZ_CP040530_1_1965
2. Succinyl-coA reductase (NADPH), EC 1.2.1.76
   H+ + NADPH + Succinyl-CoA <-> CoA + NADP+ + Succinic semialdehyde  (cytosol)

Nicotinate and nicotinamide metabolism
1. NAPRTase, EC 2.4.2.11
   H+ + Nicotinate + 5-Phospho-alpha-D-ribose 1-diphosphate -> Nicotinate D-ribonucleotide + Diphosphate  (cytosol)
   Genes: NZ_CP040530_1_4652

Other
1. Ammomnium proton dissociation
   H+ + Ammonia <-> Ammonium  (cytosol)
   Genes: none (spontaneous)

Biomass and maintenance functions
1. Nucleoside-triphosphatase (ATP), EC 3.6.4.9
   ATP + H2O -> ADP + H+ + Phosphate  (cytosol)
   Genes: NZ_CP040530_1_1003 or NZ_CP040530_1_110 or NZ_CP040530_1_1904 or NZ_CP040530_1_2523
2. ATP maintenance requirement, EC 3.6.1.15, 3.6.1.3, 3.6.1.5
   ATP + H2O -> ADP + H+ + Phosphate  (cytosol)
   Genes: none (spontaneous)

Nitrate Reduction Pathway
1. Nitrite Reductase (hydroxylamine forming)
   5 H+ + Nitrite + 2 Ferredoxin (reduced form 4:2) -> H2O + 2 Ferredoxin (oxidized form 4:2) + Hydroxylamine  (cytosol)

ORN transport
1. Ornithine transport via ABC system, EC 3.6.3.21
   ATP [cytosol] + H2O [cytosol] + Ornithine [extracellular space] -> ADP [cytosol] + H+ [cytosol] + Ornithine [cytosol] + Phosphate [cytosol]
   Genes: NZ_CP040530_1_3973 or (NZ_CP040530_1_1735 and NZ_CP040530_1_3036)

Aromatic Compound degradation
1. P-cresol methylhydroxylase (membrane bound, enzyme)
   H2O + P-Cresol + 2 Periplasmic cytochromes c type oxidized -> 2 H+ + 4-Hydroxy-benzyl alcohol + 2 Periplasmic cytochromes c type - reduced  (periplasm)

Gluconeogenesis
1. Pyruvate dehydrogenase (lipoamide), EC 1.2.4.1
   H+ + Pyruvate + Lipoamide -> CO2 + S-Acetyldihydrolipoamide  (cytosol)
   Genes: NZ_CP040530_1_4277
2. Pyruvate dehydrogenase (dihydrolipoamide) reversible, EC 2.3.1.12
   CoA + S-Acetyldihydrolipoamide <-> Acetyl-CoA + Dihydrolipoamide  (cytosol)

Respiration
1. Polyphosphate kinase
   ATP + Diphosphate -> ADP + Inorganic triphosphate  (cytosol)
   Genes: NZ_CP040530_1_3247 or NZ_CP040530_1_3497
2. Polyphosphate kinase
   ATP + Phosphate -> ADP + Diphosphate  (cytosol)
   Genes: NZ_CP040530_1_3247 or NZ_CP040530_1_3497

Vitamin B6 metabolism
1. Pyridoxine oxidase, EC 1.4.3.5
   O2 + Pyridoxine -> Hydrogen peroxide + Pyridoxal  (cytosol)
   Genes: NZ_CP040530_1_2288 or NZ_CP040530_1_4311

Pyridoxine Metabolism
1. Pyridoxal oxidase, EC 1.4.3.5
   2 Hydrogen peroxide + Pyridoxamine -> 2 H2O + Ammonium + 0.5 O2 + Pyridoxal  (cytosol)
   Genes: NZ_CP040530_1_4311

Galactose metabolism
1. Raffinose galactohydrolase, EC 3.2.1.22
   H2O + Raffinose -> D-Galactose + Sucrose  (cytosol)
   Genes: NZ_CP040530_1_1006

Raffinose Metabolism
1. Raffinose hydrolyzing enzyme, EC 3.2.1.26
   H2O + Raffinose -> D-Fructose + Melibiose  (cytosol)
   Genes: NZ_CP040530_1_4500

Alternate Carbon source
1. Raffinose hydrolase, EC 3.2.1.26
   H2O + Raffinose -> D-Fructose + Melibiose  (periplasm)
   Genes: NZ_CP040530_1_4500

Secondary transporters
1. D sorbitol transport in via proton symport
   H+ [extracellular space] + D-Sorbitol [extracellular space] -> H+ [cytosol] + D-Sorbitol [cytosol]

Glycogen and sucrose metabolism
1. Sucrose phosphate synthase, EC 2.4.1.14
   D-Fructose 6-phosphate + UDPglucose -> H+ + Sucrose 6-phosphate + UDP  (cytosol)

FUM transport
1. Succinate:fumarate antiporter
   Succinate [cytosol] + Fumarate [extracellular space] <-> Fumarate [cytosol] + Succinate [extracellular space]
   Genes: NZ_CP040530_1_616

Sulfur metabolism
1. Sulfite reductase (menaquinol) periplasmic
   3 Menaquinol 8 [cytosol] + 2 H+ [periplasm] + Sulfite [periplasm] -> 3 Menaquinone 8 [cytosol] + 3 H2O [periplasm] + Hydrogen sulfide [periplasm]
   Genes: NZ_CP040530_1_4152
2. Sulfite reductase (NADPH2), EC 1.8.1.2
   5 H+ + 3 NADPH + Sulfite -> 3 H2O + Hydrogen sulfide + 3 NADP+  (cytosol)
   Genes: NZ_CP040530_1_4808

Lipopolysaccharide biosynthesis
1. DTDP-4-dehydrorhamnose reductase, EC 1.1.1.133
   DTDP-L-rhamnose + NADP+ <-> DTDP-4-dehydro-6-deoxy-L-mannose + H+ + NADPH  (cytosol)
   Genes: NZ_CP040530_1_3173

Cofactor and Prosthetic Group Metabolism
1. Hydrogen peroxide reductase (thioredoxin), EC 1.11.1.16
   Hydrogen peroxide + Reduced thioredoxin -> 2 H2O + Oxidized thioredoxin  (cytosol)
   Genes: NZ_CP040530_1_4024 or NZ_CP040530_1_675 or (NZ_CP040530_1_2519 and NZ_CP040530_1_2929) or (NZ_CP040530_1_2519 and NZ_CP040530_1_4190) or (NZ_CP040530_1_2519 and NZ_CP040530_1_89) or (NZ_CP040530_1_675 and NZ_CP040530_1_943)

Aminosugar metabolism
1. UDP-N-acetyl-D-glucosamine 2-epimerase (Hydrolysis), EC 5.1.3.7
   H2O + UDP-N-acetyl-D-glucosamine -> N-Acetyl-D-mannosamine + H+ + UDP  (cytosol)
   Genes: NZ_CP040530_1_3091